AGORA2 Escherichia coli DEC1D: Alanine and aspartate metabolism
Organism: Escherichia coli DEC1D
12 reactions and 18 genes.

reaction | equation | compartment | EC | gene rule | PMID
ALAR: Alanine Racemase | L-alanine <-> D-alanine | cytosol | 5.1.1.1 | 868136.3.207.peg or 868136.3.1977.peg | -
ALAALA: D-alanine--D-alanine ligase (EC 6.3.2.4) | 2 D-alanine + ATP -> ADP + D-Alanyl-D-alanine + H+ + phosphate | cytosol | 6.3.2.4 | - | -
DAAD: D-Amino acid dehydrogenase | D-alanine + FAD + H2O -> FADH2 + Ammonium + Pyruvate | cytosol | 1.4.99.1 | WP_001266920.1 or BC41_RS15100 | -
NACASPAH: N-Acetyl-L-Aspartate Amidohydrolase | N-acetyl-L-aspartate(2-) + H2O -> Acetate + L-aspartate | cytosol | 3.5.1.15 | BC41_RS12365 | -
ARGSS: Argininosuccinate Synthase | L-aspartate + ATP + L-citrulline -> AMP + N(omega)-(L-Arginino)succinate + H+ + Diphosphate | cytosol | 6.3.4.5 | 868136.3.4142_23.peg | -
ARGSL: Argininosuccinate Lyase | N(omega)-(L-Arginino)succinate <-> L-arginine + Fumarate | cytosol | 4.3.2.1 | 868136.3.1937_25.peg or 868136.3.4861_26.peg | -
ASNS1: Asparagine Synthase (Glutamine-Hydrolysing) | L-aspartate + ATP + L-glutamine + H2O -> AMP + L-asparagine + L-glutamate + H+ + Diphosphate | cytosol | 6.3.5.4 | 868136.3.1194_11.peg | -
ASPNH4L: L Aspartate ammonia ligase ADP forming | L-aspartate + ATP + Ammonium <-> ADP + L-asparagine + H+ + phosphate | cytosol | - | BC41_RS06335 | -
r0127: L-Asparagine Amidohydrolase / Cyanoamino Acid Metabolism / Nitrogen Metabolism Ec:3.5.1.1 Ec:3.5.1.38 | L-asparagine + H2O -> L-aspartate + Ammonium | cytosol | 3.5.1.38 | 868136.3.2605_16.peg or 868136.3.3859_15.peg | -
ASNS2: asparagine synthetase | L-aspartate + ATP + Ammonium -> AMP + L-asparagine + H+ + Diphosphate | cytosol | 6.3.1.1 | 868136.3.4620.peg | -
ASPT: L-aspartase | L-aspartate -> Fumarate + Ammonium | cytosol | 4.3.1.1 | BC41_RS22600 or WP_000069437.1 | -
ASPTA: Aspartate Transaminase | 2-Oxoglutarate + L-aspartate <-> L-glutamate + Oxaloacetate | cytosol | 2.6.1.1 | 868136.3.1529.peg or 868136.3.3565.peg or 868136.3.3566.peg | -

Genes: 868136.3.207.peg, 868136.3.1977.peg, 868136.3.1937_25.peg, 868136.3.4861_26.peg, 868136.3.4142_23.peg, 868136.3.1194_11.peg, 868136.3.4620.peg, BC41_RS06335, BC41_RS22600, WP_000069437.1, 868136.3.1529.peg, 868136.3.3565.peg, 868136.3.3566.peg, WP_001266920.1, BC41_RS15100, BC41_RS12365, 868136.3.2605_16.peg, 868136.3.3859_15.peg